One subsystem of SRR22360832_bin.28 (ParkinsonLab/Chicken_microbiome), a genome-scale metabolic model of an organism or community that the file does not name: 3 reactions.

1. Acetate:CoA ligase (AMP-forming), EC 6.2.1.1
   ATP + CoA + Acetate → H+ + PPi + AMP + Acetyl-CoA  (cytosol)
   KEGG R00235; MetaNetX MNXR95413

2. ATP:acetate adenylyltransferase, EC 6.2.1.1
   ATP + Acetate → PPi + Acetyl adenylate  (cytosol)
   KEGG R00316; MetaNetX MNXR105307

3. acetyl adenylate:CoA acetyltransferase, EC 6.2.1.1
   CoA + Acetyl adenylate → H+ + AMP + Acetyl-CoA  (cytosol)
   KEGG R00236; MetaNetX MNXR105304

Subsystem: acetate conversion to acetyl-CoA